One subsystem of AGORA2 Staphylococcus aureus subsp aureus CIGC93, a genome-scale metabolic model of Staphylococcus aureus subsp aureus CIGC93, version 2.01: 11 reactions and 11 genes.

reaction | equation | compartment | EC | gene rule | PMID
3-deoxy-D-arabino-heptulosonate 7-phosphate synthetase | D-Erythrose 4-phosphate + H2O + Phosphoenolpyruvate → 2-Dehydro-3-deoxy-D-arabino-heptonate 7-phosphate + phosphate | cytosol | 4.1.2.15 | unknown genes and DH42_RS12665 | -
3-dehydroquinate synthase | 2-Dehydro-3-deoxy-D-arabino-heptonate 7-phosphate → 3-Dehydroquinate + phosphate | cytosol | 4.2.3.4 | DH42_RS11395 | -
3-dehydroquinate dehydratase, irreversible | 3-Dehydroquinate → 3-Dehydroshikimate + H2O | cytosol | 4.2.1.10 | DH42_RS08605 | -
shikimate dehydrogenase | 3-Dehydroshikimate + H+ + NADPH ⇌ NADP+ + Shikimate | cytosol | 1.1.1.25 | DH42_RS12030 | -
shikimate kinase | ATP + Shikimate → ADP + H+ + Shikimate 5-phosphate | cytosol | 2.7.1.71 | 931460.3.1580_1.peg | -
3-phosphoshikimate 1-carboxyvinyltransferase | Phosphoenolpyruvate + Shikimate 5-phosphate ⇌ 5-O-(1-Carboxyvinyl)-3-phosphoshikimate + phosphate | cytosol | 2.5.1.19 | 931460.3.1510_6.peg | -
chorismate synthase | 5-O-(1-Carboxyvinyl)-3-phosphoshikimate → chorismate + phosphate | cytosol | 4.2.3.5 | 931460.3.1512_9.peg | -
chorismate mutase | chorismate → Prephenate | cytosol | 5.4.99.5 | 931460.3.1769_10.peg | -
L-arogenate:2-oxoglutarate aminotransferase | L-Arogenate + Oxaloacetate ⇌ L-aspartate + Prephenate | cytosol | 2.6.1.57 | 931460.3.1972_21.peg or 931460.3.859_17.peg | -
prephenate dehydratase | H+ + Prephenate → CO2 + H2O + keto-phenylpyruvate | cytosol | 4.2.1.51 | 931460.3.1951_13.peg | -
Phenylalanine Transaminase | 2-Oxoglutarate + L-phenylalanine ⇌ L-glutamate + keto-phenylpyruvate | cytosol | 2.6.1.1, 2.6.1.42, 2.6.1.5, 2.6.1.57, 2.6.1.58, 2.6.1.9 | 931460.3.1972_21.peg or 931460.3.859_17.peg | -

Genes: 931460.3.1769_10.peg, 931460.3.1512_9.peg, DH42_RS12665, DH42_RS11395, DH42_RS08605, 931460.3.1972_21.peg, 931460.3.859_17.peg, 931460.3.1951_13.peg, 931460.3.1510_6.peg, DH42_RS12030, 931460.3.1580_1.peg

Subsystem: Phenylalanine metabolism